# Cationic antimicrobial peptide (CAMP) resistance - Formosa sp. Hel3_A1_48
KEGG pathway foh01503
Organism: Formosa sp. Hel3_A1_48 (Prokaryotes > Bacteria > Bacteroidota > Formosa)
Genes are placed on KEGG's reference pathway by orthology. The organism may not use every step.
Class: Human Diseases > Drug resistance: antimicrobial

Interactions and regulation (reference wiring, genes placed by orthology)
- Key: -> activation, -| inhibition, => induced expression, =| repressed expression, --- binding, -+- dissociation, ..> indirect effect, -/- lost interaction, ... state change.
- FORMA_00060 [lpxA] -> KDO2-lipid A

Genes
- FORMA_16280: N-acetylmuramoyl-L-alanine amidase [K01448; EC 3.5.1.28]
- FORMA_16840: peptidyl-prolyl cis-trans isomerase [K03767; EC 5.2.1.8]
- FORMA_01410: peptidylprolyl isomerase [K03767; EC 5.2.1.8]
- FORMA_10750: transporter [K12340]
- FORMA_13550: transporter [K12340]
- FORMA_00060: acyl-ACP--UDP-N-acetylglucosamine O-acyltransferase [K00677; EC 2.3.1.129]
